One subsystem of SRR9206372.asm1 (Gibbons-Lab/2021_microbiome_course_data), a genome-scale metabolic model of an organism or community that the file does not name: 6 reactions and 3 genes.
The model file names no subsystems; reactions are grouped by the subsystem or pathway that their identifiers have in BiGG, VMH, KEGG or MetaCyc, so a group may be only a fragment of its pathway.

reaction | equation | compartment | EC | gene rule | PMID
Dihydrofolate:NAD+ oxidoreductase | Folate + H+ + NADH -> 7,8-Dihydrofolate + NAD+ | cytosol | 1.5.1.3 | k141_17_89 or k141_17_90 | -
Dihydroneopterin aldolase | Dihydroneopterin -> 2 Amino 4 hydroxy 6 hydroxymethyl 7 8 dihydropteridine + Glycolaldehyde | cytosol | - | - | -
Dihydropteroate synthase | 2 Amino 4 hydroxy 6 hydroxymethyl 7 8 dihydropteridine + 4-Aminobenzoate -> Dihydropteroate + H2O | cytosol | - | k141_24_204 | -
PABB | Chorismate + Ammonium -> 4-amino-4-deoxychorismate + H2O | cytosol | 2.6.1.85 | - | -
5,6,7,8-Tetrahydrofolate:NAD+ oxidoreductase | Folate + 2 H+ + 2 NADH -> 2 NAD+ + 5,6,7,8-Tetrahydrofolate | cytosol | 1.5.1.3 | k141_17_89 or k141_17_90 | -
5,6,7,8-Tetrahydrofolate:NADP+ oxidoreductase | Folate + 2 H+ + 2 NADPH -> 2 NADP+ + 5,6,7,8-Tetrahydrofolate | cytosol | 1.5.1.3 | k141_17_89 or k141_17_90 | -

Subsystem: Folate biosynthesis